Bacterial secretion system - Shewanella baltica OS678
KEGG pathway sbt03070
Organism: Shewanella baltica OS678 (Prokaryotes > Bacteria > other Gammaproteobacteria > Shewanella)
The steps and any description are KEGG's general ones. This genome's genes are matched to them by orthology.
Class: Environmental Information Processing > Membrane transport

[Genes]
  Sbal678_0836: type I secretion outer membrane protein, TolC family [K12340]
  Sbal678_2273: type III secretion system needle protein [K03221]
  Sbal678_2258: type III secretion outer membrane pore, YscC/HrcC family [K03219]
  Sbal678_2276: type III secretion apparatus lipoprotein, YscJ/HrcJ family [K03222]
  Sbal678_2288: Yop virulence translocation R [K03226]
  Sbal678_2289: type III secretion protein, HrpO family [K03227]
  Sbal678_2290: type III secretion protein SpaR/YscT/HrcT [K03228]
  Sbal678_2291: type III secretion protein, YscU/HrpY family [K03229]
  Sbal678_2283: type III secretion protein, HrcV family [K03230]
  Sbal678_2284: ATPase, FliI/YscN family [K03224; EC 7.4.2.8]
  Sbal678_2287: hypothetical protein [K03225]
  Sbal678_0158: general secretion pathway protein D [K02453]
  Sbal678_0157: general secretion pathway protein C [K02452]
  Sbal678_0160: general secretion pathway protein F [K02455]
  Sbal678_0161: general secretion pathway protein G [K02456]
  Sbal678_0162: general secretion pathway protein H [K02457]
  Sbal678_0163: general secretion pathway protein I [K02458]
  Sbal678_0164: general secretion pathway protein J [K02459]
  Sbal678_0165: general secretion pathway protein K [K02460]
  Sbal678_0166: general secretion pathway protein L [K02461]
  Sbal678_0167: General secretion pathway M protein [K02462]
  Sbal678_0159: general secretory pathway protein E [K02454; EC 7.4.2.8]
  Sbal678_2890: protein-export membrane protein SecD [K03072]
  Sbal678_3443: protein-export membrane protein SecD [K03072]
  Sbal678_2889: protein-export membrane protein SecF [K03074]
  Sbal678_3442: protein-export membrane protein SecF [K03074]
  Sbal678_0192: preprotein translocase, SecE subunit [K03073]
  Sbal678_3435: preprotein translocase, SecG subunit [K03075]
  Sbal678_0225: preprotein translocase, SecY subunit [K03076]
  Sbal678_2891: preprotein translocase, YajC subunit [K03210]
  Sbal678_4551: membrane protein insertase, YidC/Oxa1 family domain containing [K03217]
  Sbal678_0430: preprotein translocase, SecA subunit [K03070; EC 7.4.2.8]
  Sbal678_4328: signal recognition particle-docking protein FtsY [K03110]
  Sbal678_0049: protein-export protein SecB [K03071]
  Sbal678_1316: signal recognition particle protein [K03106; EC 3.6.5.4]
  Sbal678_0437: twin-arginine translocation protein, TatA/E family subunit [K03116]
  Sbal678_0436: twin-arginine translocation protein, TatB subunit [K03117]
  Sbal678_0435: Sec-independent protein translocase, TatC subunit [K03118]
